AGORA2 Escherichia coli 96 0428: Nucleotide interconversion
Organism: Escherichia coli 96 0428
87 reactions and 73 genes.

1. 2,3-Cyclic UMP 3-nucleotidohydrolase, EC 3.1.4.16
   2,3-cyclic UMP(1-) + H2O → 3-UMP(2-) + H+  (cytosol)
   Genes: BE38_RS00285
   MetaNetX MNXR34

2. 2,3-Cyclic CMP 3-nucleotidohydrolase, EC 3.1.4.16
   2,3-Cyclic CMP + H2O → 3-cmp + H+  (cytosol)
   Genes: BE38_RS00285
   MetaNetX MNXR35

3. 2,3-Cyclic AMP 3-nucleotidohydrolase, EC 3.1.4.16
   2,3-Cyclic AMP + H2O → 3-AMP(2-) + H+  (cytosol)
   Genes: BE38_RS00285
   MetaNetX MNXR36

4. 2,3-Cyclic GMP 3-nucleotidohydrolase, EC 3.1.4.16
   2,3-Cyclic GMP + H2O → 3-GMP + H+  (cytosol)
   Genes: BE38_RS00285
   MetaNetX MNXR37

5. Adenylate Kinase, EC 2.7.4.3
   AMP + ATP ⇌ 2 ADP  (cytosol)
   Genes: 1005410.3.762_17.peg
   Rhea 12976; KEGG R00127; MetaNetX MNXR95450

6. Adentylate Kinase (GTP), EC 2.7.4.10, 2.7.4.4
   AMP + GTP ⇌ ADP + GDP  (cytosol)
   Genes: 1005410.3.762_17.peg
   MetaNetX MNXR95452

7. Adenylate Cyclase, EC 4.6.1.1
   ATP → 3,5-cyclic AMP(1-) + Diphosphate  (cytosol)
   Genes: (WP_000281680.1 or BE38_RS06290 or BE38_RS02330) or (BE38_RS02330 or WP_000281680.1 or BE38_RS06290)
   Rhea 15392; KEGG R00089; MetaNetX MNXR95444

8. 3, 5-Cyclic-Nucleotide Phosphodiesterase, EC 3.1.4.17, 3.1.4.53
   3,5-cyclic AMP(1-) + H2O → AMP + H+  (cytosol)
   Genes: BE38_RS06365
   Rhea 25280; KEGG R00191; MetaNetX MNXR95886

9. ADPribose Diphosphatase, EC 3.6.1.13
   ADPribose + H2O → AMP + 2 H+ + alpha-D-Ribose 5-phosphate  (cytosol)
   Genes: BE38_RS06355 or WP_000917117.1
   MetaNetX MNXR95480

10. AMP nucleosidase, EC 3.2.2.4
   AMP + H2O → Adenine + alpha-D-Ribose 5-phosphate  (cytosol)
   Genes: WP_001060244.1 or BE38_RS11765
   MetaNetX MNXR68363

11. adenine deaminase, EC 3.5.4.2
   Adenine + H2O + H+ → Hypoxanthine + Ammonium  (cytosol)
   Genes: WP_001065705.1 or BE38_RS02990
   Rhea 23691; KEGG R01244; MetaNetX MNXR95443

12. hypoxanthine dehydrogenase, EC 1.17.1.4
   H2O + Hypoxanthine + NAD+ → H+ + NADH + Xanthine  (cytosol)
   Genes: BE38_RS21695 or BE38_RS07210 or BE38_RS07205 or BE38_RS07200
   Rhea 24673; KEGG R01768; MetaNetX MNXR100747

13. Purine-Nucleoside Phosphorylase (Xanthosine), EC 2.4.2.-, 2.4.2.1
   phosphate + xanthosine ⇌ alpha-D-Ribose 1-phosphate + Xanthine  (cytosol)
   Genes: BE38_RS23225 or WP_000224877.1
   Rhea 27641; KEGG R02297; MetaNetX MNXR103349

14. Purine-Nucleoside Phosphorylase (Adenosine), EC 2.4.2.1
   Adenosine + phosphate ⇌ Adenine + alpha-D-Ribose 1-phosphate  (cytosol)
   Genes: BE38_RS23225 or WP_000224877.1
   Rhea 27645; KEGG R01561; MetaNetX MNXR103343

15. Ap4A hydrolase, EC 3.6.1.41
   P(1),P(4)-bis(5-adenosyl) tetraphosphate(4-) + H2O → 2 ADP + 2 H+  (cytosol)
   Genes: BE38_RS22895
   MetaNetX MNXR734

16. 3, 5-Bisphosphate Nucleotidase, EC 3.1.3.7, 3.1.3.97
   H2O + adenosine 3,5-bismonophosphate(4-) → AMP + phosphate  (cytosol)
   Genes: BE38_RS00280
   Rhea 10043; KEGG R00188; MetaNetX MNXR96321

17. 3,5-Cyclic-nucleotide 5-nucleotidohydrolase
   3,5-Cyclic nucleotide + H2O ⇌ Nucleoside 5-phosphate  (cytosol)
   Genes: BE38_RS06365

18. ATPcytidine 5-Phosphotransferase, EC 2.7.1.213, 2.7.1.48
   ATP + Cytidine → ADP + CMP + H+  (cytosol)
   Genes: BE38_RS11365 or WP_001295424.1 or (WP_000808389.1 or BE38_RS07565)
   Rhea 24677; KEGG R00513; MetaNetX MNXR97041

19. cytidine kinase (GTP), EC 2.7.1.213, 2.7.1.48
   Cytidine + GTP → CMP + GDP + H+  (cytosol)
   Genes: BE38_RS11365 or WP_001295424.1 or (BE38_RS07565 or WP_000808389.1)
   Rhea 28165; KEGG R00517; MetaNetX MNXR97042

20. Cytidylate Kinase (CMP), EC 2.7.4.14, 2.7.4.25
   ATP + CMP ⇌ ADP + CDP  (cytosol)
   Genes: WP_000125016.1 or BE38_RS18505
   Rhea 11603; KEGG R00512; MetaNetX MNXR97047

21. adenylate kinase (CTP)
   AMP + CTP ⇌ ADP + CDP  (cytosol)
   Genes: 1005410.3.762_17.peg

22. Nucleoside-Diphosphate Kinase (ATP:CDP), EC 2.7.4.6
   ATP + CDP ⇌ ADP + CTP  (cytosol)
   Genes: BE38_RS08845 or WP_000963837.1
   Rhea 25240; KEGG R00570; MetaNetX MNXR101936

23. dCTP deaminase, EC 3.5.4.13
   CTP + H2O + H+ → Ammonium + UTP  (cytosol)
   Genes: WP_001234777.1 or BE38_RS11370
   MetaNetX MNXR82167

24. CTP Synthase (NH3), EC 6.3.4.2
   ATP + Ammonium + UTP → ADP + CTP + 2 H+ + phosphate  (cytosol)
   Genes: BE38_RS07680 or (WP_000207678.1 or BE38_RS05715)
   Rhea 16600; KEGG R00571; MetaNetX MNXR96944

25. ribonucleoside-triphosphate reductase (CTP), EC 1.17.4.2
   CTP + Reduced thioredoxin → dCTP + H2O + Oxidized thioredoxin  (cytosol)
   Genes: BE38_RS00170
   KEGG R02022; MetaNetX MNXR104076

26. adenylate kinase (dCTP)
   AMP + dCTP ⇌ ADP + dCDP  (cytosol)
   Genes: 1005410.3.762_17.peg

27. Cytidylate Kinase (dCMP), EC 2.7.4.13, 2.7.4.14, 2.7.4.25
   ATP + dCMP ⇌ ADP + dCDP  (cytosol)
   Genes: WP_000125016.1 or BE38_RS18505
   Rhea 25097; KEGG R01665; MetaNetX MNXR97053

28. Nucleoside-Diphosphate Kinase (ATP:dCDP), EC 2.7.4.6
   ATP + dCDP ⇌ ADP + dCTP  (cytosol)
   Genes: BE38_RS08845 or WP_000963837.1
   Rhea 27681; KEGG R02326; MetaNetX MNXR101939

29. dCTP deaminase, EC 3.5.4.13
   dCTP + H2O + H+ → dUTP + Ammonium  (cytosol)
   Genes: WP_001234777.1 or BE38_RS11370
   Rhea 22683; KEGG R02325; MetaNetX MNXR97201

30. adenylate kinase (dUTP)
   AMP + dUTP ⇌ ADP + dUDP  (cytosol)
   Genes: 1005410.3.762_17.peg

31. Nucleoside-Diphosphate Kinase (ATP:dUDP), EC 2.7.4.6
   ATP + dUDP ⇌ ADP + dUTP  (cytosol)
   Genes: BE38_RS08845 or WP_000963837.1
   Rhea 28585; KEGG R02331; MetaNetX MNXR101938

32. ATP:dUMP Phosphotransferase, EC 3.2.1.18
   ATP + dUMP ⇌ ADP + dUDP  (cytosol)
   Genes: BE38_RS00860 or WP_001301691.1 or BE38_RS03285
   MetaNetX MNXR70065

33. UTPcytidine 5-phosphotransferase, EC 2.7.1.48
   Cytidine + UTP → CMP + H+ + UDP  (cytosol)
   Genes: BE38_RS11365 or WP_001295424.1 or (BE38_RS07565 or WP_000808389.1)
   MetaNetX MNXR73672

34. Nucleoside-Diphosphate Kinase (ATP:UDP), EC 2.7.4.6
   ATP + UDP ⇌ ADP + UTP  (cytosol)
   Genes: 1005410.3.3304_16.peg
   Rhea 25101; KEGG R00156; MetaNetX MNXR101935

35. ribonucleoside-triphosphate reductase (UTP), EC 1.17.4.2
   Reduced thioredoxin + UTP → dUTP + H2O + Oxidized thioredoxin  (cytosol)
   Genes: BE38_RS00170
   KEGG R02023; MetaNetX MNXR104079

36. Uridine triphosphate:AMP phosphotransferase, EC 2.7.4.10
   AMP + UTP ⇌ ADP + UDP  (cytosol)
   Genes: 1005410.3.762_17.peg
   MetaNetX MNXR73615

37. Ribonucleoside-Diphosphate Reductase (CDP), EC 1.17.4.1
   CDP + Reduced thioredoxin → dCDP + H2O + Oxidized thioredoxin  (cytosol)
   Genes: BE38_RS10170 or (BE38_RS08195 and BE38_RS08190 and BE38_RS08200) or BE38_RS10175
   KEGG R02024; MetaNetX MNXR104064

38. Deoxyguanylate Kinase (dGMP:ATP), EC 2.7.4.12, 2.7.4.13, 2.7.4.8
   ATP + dGMP ⇌ ADP + dGDP  (cytosol)
   Genes: (WP_001301691.1 or BE38_RS03285 or BE38_RS00860) or (BE38_RS00860 or WP_001301691.1 or BE38_RS03285)
   Rhea 12700; KEGG R02090; MetaNetX MNXR97320

39. adenylate kinase (dGTP)
   AMP + dGTP ⇌ ADP + dGDP  (cytosol)
   Genes: 1005410.3.762_17.peg

40. Nucleoside-Diphosphate Kinase (ATP:dGDP), EC 2.7.4.6
   ATP + dGDP ⇌ ADP + dGTP  (cytosol)
   Genes: BE38_RS08845 or WP_000963837.1
   Rhea 27693; KEGG R01857; MetaNetX MNXR96118

41. Nucleoside triphosphate tripolyhydrolase, EC 3.1.5.1
   dGTP + H2O → Deoxyguanosine + triphosphate(5-)  (cytosol)
   Genes: WP_000057080.1
   MetaNetX MNXR69563

42. adenylate kinase (Inorganic triphosphate), EC 2.7.4.3
   AMP + triphosphate(5-) ⇌ ADP + Diphosphate  (cytosol)
   Genes: BE38_RS20690 or WP_001220233.1
   MetaNetX MNXR480

43. Deoxyuridine Kinase (ATP:Deoxyuridine), EC 2.7.1.145, 2.7.1.21
   ATP + Deoxyuridine → ADP + dUMP + H+  (cytosol)
   Genes: (WP_000068079.1 or BE38_RS15875) or WP_001173673.1
   Rhea 28209; KEGG R02099; MetaNetX MNXR97817

44. Thymidylate Synthase, EC 2.1.1.45
   dUMP + 5,10-Methylenetetrahydrofolate → 7,8-Dihydrofolate + dTMP  (cytosol)
   Genes: 1005410.3.3612_20.peg
   KEGG R02101; MetaNetX MNXR104889

45. DTMP Kinase, EC 2.7.4.12, 2.7.4.13, 2.7.4.9
   ATP + dTMP → ADP + dTDP  (cytosol)
   Genes: BE38_RS16780 or WP_001256997.1
   Rhea 13520; KEGG R02094; MetaNetX MNXR97804

46. adenylate kinase (dTTP)
   AMP + dTTP ⇌ ADP + dTDP  (cytosol)
   Genes: 1005410.3.762_17.peg

47. Nucleoside-Diphosphate Kinase (ATP:dTDP), EC 2.7.4.6
   ATP + dTDP ⇌ ADP + dTTP  (cytosol)
   Genes: BE38_RS08845 or WP_000963837.1
   Rhea 27685; KEGG R02093; MetaNetX MNXR101937

48. Deoxyuridine Phosphorylase, EC 2.4.2.1, 2.4.2.2, 2.4.2.3, 2.4.2.4
   Deoxyuridine + phosphate ⇌ 2-Deoxy-D-ribose 1-phosphate + uracil  (cytosol)
   Genes: BE38_RS23225 or WP_000224877.1
   Rhea 22827; KEGG R02484; MetaNetX MNXR97818

49. guanosine-5-triphosphate,3-diphosphate diphosphatase, EC 3.6.1.40
   Guanosine 3-diphosphate 5-triphosphate + H2O → H+ + phosphate + Guanosine 3,5-bis(diphosphate)  (cytosol)
   Genes: WP_001295254.1 or BE38_RS02470
   MetaNetX MNXR69191

50. guanosine-3,5-bis(diphosphate) 3-diphosphatase, EC 3.1.7.2
   H2O + Guanosine 3,5-bis(diphosphate) → GDP + Diphosphate  (cytosol)
   Genes: BE38_RS07660 or BE38_RS03275
   MetaNetX MNXR69771

51. GTP:GTP guanylyltransferase
   2 GTP + H+ ⇌ Bis(5-guanosyl) tetraphosphate/GppppG + Diphosphate  (cytosol)
   Genes: WP_000746343.1

52. Inosine hydrolase, EC 3.2.2.8
   H2O + Inosine → Hypoxanthine + D-ribose  (cytosol)
   Genes: BE38_RS23005 or BE38_RS10485
   MetaNetX MNXR69281

53. Nucleoside-Diphosphate Kinase (ATP:GDP), EC 2.7.4.6
   ATP + GDP ⇌ ADP + GTP  (cytosol)
   Genes: BE38_RS08845 or WP_000963837.1
   Rhea 27689; KEGG R00330; MetaNetX MNXR96119

54. Nucleoside-Diphosphate Kinase (ATP:DIDP), EC 2.7.4.6
   ATP + dIDP ⇌ ADP + dITP(4-)  (cytosol)
   Genes: WP_000963837.1
   Rhea 30942; KEGG R03530; MetaNetX MNXR101934

55. ATP:nucleoside-phosphate phosphotransferase
   ATP + Nucleoside phosphate ⇌ ADP + Nucleoside diphosphate  (cytosol)
   Genes: BE38_RS03285 or WP_001301691.1 or BE38_RS00860

56. 5-Nucleotidase (dAMP), EC 3.1.3.5, 3.1.3.89
   dAMP(2-) + H2O → 2-deoxyadenosine + phosphate  (cytosol)
   Genes: BE38_RS20660
   Rhea 29374; KEGG R02088; MetaNetX MNXR102036

57. Deoxyadenosine Deaminase, EC 3.5.4.4
   2-deoxyadenosine + H2O + H+ → Deoxyinosine + Ammonium  (cytosol)
   Genes: BE38_RS13795 or WP_000567512.1
   Rhea 28193; KEGG R02556; MetaNetX MNXR97076

58. 5-Nucleotidase (AMP), EC 3.1.3.5
   AMP + H2O → Adenosine + phosphate  (cytosol)
   Genes: BE38_RS20660
   Rhea 29378; KEGG R00183; MetaNetX MNXR102037

59. Adenosine Kinase, EC 2.7.1.20, 2.7.1.74
   Adenosine + ATP → ADP + AMP + H+  (cytosol)
   Genes: WP_001269520.1 or BE38_RS22650
   Rhea 20827; KEGG R00185; MetaNetX MNXR95456

60. 5-Nucleotidase (dGMP), EC 3.1.3.5, 3.1.3.89
   dGMP + H2O → Deoxyguanosine + phosphate  (cytosol)
   Genes: BE38_RS20660
   Rhea 29382; KEGG R01968; MetaNetX MNXR102038

61. 3, 5-Cyclic-Nucleotide Phosphodiesterase, EC 3.1.4.17, 3.1.4.35
   3,5-cyclic GMP(1-) + H2O → GMP + H+  (cytosol)
   Genes: BE38_RS06365
   Rhea 16960; KEGG R01234; MetaNetX MNXR100078

62. Guanylate Kinase (GMP:ATP), EC 2.7.4.8
   ATP + GMP ⇌ ADP + GDP  (cytosol)
   Genes: (BE38_RS00860 or BE38_RS03285 or WP_001301691.1) or (BE38_RS00860 or WP_001301691.1 or BE38_RS03285)
   Rhea 20783; KEGG R00332; MetaNetX MNXR100144

63. guanylate kinase (GMPdATP), EC 2.7.4.8
   dATP + GMP ⇌ dADP + GDP  (cytosol)
   Genes: WP_001301691.1 or BE38_RS03285 or BE38_RS00860
   MetaNetX MNXR69139

64. adenylate kinase (dATP)
   AMP + dATP ⇌ ADP + dADP  (cytosol)
   Genes: 1005410.3.762_17.peg

65. Nucleoside-Diphosphate Kinase (ATP:dADP), EC 2.7.4.6
   ATP + dADP ⇌ ADP + dATP  (cytosol)
   Genes: BE38_RS08845 or WP_000963837.1
   Rhea 27677; KEGG R01137; MetaNetX MNXR101940

66. ATP:AMP Phosphotransferase Ec:2.7.4.11
   ATP + dAMP(2-) ⇌ ADP + dADP  (cytosol)
   Genes: WP_001220233.1 or BE38_RS20690
   MetaNetX MNXR68634

67. GMP Reductase, EC 1.7.1.7
   GMP + 2 H+ + NADPH → IMP + NADP+ + Ammonium  (cytosol)
   Genes: 1005410.3.325.peg
   Rhea 17188; KEGG R01134; MetaNetX MNXR100382

68. Adenylosuccinate Synthase, EC 6.3.4.4
   L-aspartate + GTP + IMP → N6-(1,2-Dicarboxyethyl)-AMP + GDP + 2 H+ + phosphate  (cytosol)
   Genes: 1005410.3.5123.peg
   Rhea 15756; KEGG R01135; MetaNetX MNXR95495

69. IMP Dehydrogenase, EC 1.1.1.205
   H2O + IMP + NAD+ → H+ + NADH + Xanthosine 5-phosphate  (cytosol)
   Genes: 1005410.3.3292_19.peg
   Rhea 11711; KEGG R01130; MetaNetX MNXR100830

70. GMP Synthase, EC 6.3.5.2
   ATP + L-glutamine + H2O + Xanthosine 5-phosphate → AMP + L-glutamate + GMP + 2 H+ + Diphosphate  (cytosol)
   Genes: 1005410.3.3293_17.peg
   Rhea 11683; KEGG R01231; MetaNetX MNXR100384

71. 5-Nucleotidase (GMP), EC 3.1.3.5
   GMP + H2O → Guanosine + phosphate  (cytosol)
   Genes: BE38_RS20660
   Rhea 27717; KEGG R01227; MetaNetX MNXR100381

72. Guanosine ribohydrolase, EC 3.2.2.1
   Guanosine + H2O → Guanine + D-ribose  (cytosol)
   Genes: BE38_RS10485 or BE38_RS23005
   MetaNetX MNXR69180

73. guanosine kinase, EC 2.7.1.73
   ATP + Guanosine → ADP + GMP + H+  (cytosol)
   Genes: BE38_RS20675
   MetaNetX MNXR2817

74. Guanosine Aminohydrolase, EC 3.5.4.15
   Guanosine + H2O + H+ ⇌ Ammonium + xanthosine  (cytosol)
   Genes: BE38_RS11575
   KEGG R02145; MetaNetX MNXR105466

75. Xanthosine hydrolase, EC 3.2.2.8
   H2O + xanthosine → D-ribose + Xanthine  (cytosol)
   Genes: BE38_RS23005 or BE38_RS10485
   MetaNetX MNXR70077

76. 5-Nucleotidase (XMP), EC 3.1.3.5
   H2O + Xanthosine 5-phosphate → phosphate + xanthosine  (cytosol)
   Genes: BE38_RS20660
   Rhea 28533; KEGG R02719; MetaNetX MNXR102029

77. Ribonucleoside-Diphosphate Reductase (ADP), EC 1.17.4.1
   ADP + Reduced thioredoxin → dADP + H2O + Oxidized thioredoxin  (cytosol)
   Genes: BE38_RS10170 or (BE38_RS08195 and BE38_RS08190 and BE38_RS08200) or BE38_RS10175
   KEGG R02017; MetaNetX MNXR104060

78. Ribonucleoside-Diphosphate Reductase (GDP), EC 1.17.4.1
   GDP + Reduced thioredoxin → dGDP + H2O + Oxidized thioredoxin  (cytosol)
   Genes: BE38_RS10170 or (BE38_RS08195 and BE38_RS08190 and BE38_RS08200) or BE38_RS10175
   KEGG R02019; MetaNetX MNXR104062

79. Ribonucleoside-Diphosphate Reductase (UDP), EC 1.17.4.1
   Reduced thioredoxin + UDP → dUDP + H2O + Oxidized thioredoxin  (cytosol)
   Genes: BE38_RS10170 or (BE38_RS08200 and BE38_RS08190 and BE38_RS08195) or BE38_RS10175
   KEGG R02018; MetaNetX MNXR104066

80. ribonucleoside-triphosphate reductase (ATP), EC 1.17.4.2
   ATP + Reduced thioredoxin → dATP + H2O + Oxidized thioredoxin  (cytosol)
   Genes: BE38_RS00170
   KEGG R02014; MetaNetX MNXR104070

81. ribonucleoside-triphosphate reductase (GTP), EC 1.17.4.2
   GTP + Reduced thioredoxin → dGTP + H2O + Oxidized thioredoxin  (cytosol)
   Genes: BE38_RS00170
   KEGG R02020; MetaNetX MNXR104073

82. Sulfate Adenylyltransferase, EC 2.7.7.4
   ATP + H+ + sulfate → 5-adenylyl sulfate(2-) + Diphosphate  (cytosol)
   Genes: 1005410.3.3528_9.peg or 1005410.3.3529_10.peg
   KEGG R00529; MetaNetX MNXR104240

83. Adenylyl-Sulfate Kinase, EC 2.7.1.25
   5-adenylyl sulfate(2-) + ATP → ADP + H+ + Phosphoadenosine phosphosulfate  (cytosol)
   Genes: 1005410.3.3527.peg
   Rhea 24155; KEGG R00509; MetaNetX MNXR95159

84. Thymidine Kinase (ATP:Thymidine), EC 2.7.1.145, 2.7.1.21
   ATP + Thymidine → ADP + dTMP + H+  (cytosol)
   Genes: (BE38_RS15875 or WP_000068079.1) or WP_001173673.1
   KEGG R01567; MetaNetX MNXR104885

85. UMP Kinase, EC 2.7.4.14, 2.7.4.22, 2.7.4.4
   ATP + UMP ⇌ ADP + UDP  (cytosol)
   Genes: (BE38_RS20690 or WP_001220233.1) or (WP_001301691.1 or BE38_RS03285 or BE38_RS00860)
   KEGG R00158; MetaNetX MNXR105118

86. ITPcytidine 5-phosphotransferase, EC 2.7.4.14
   Cytidine + ITP(3-) → CMP + H+ + IDP(3-)  (cytosol)
   Genes: (WP_000125016.1 or BE38_RS18505) or (BE38_RS07565 or WP_000808389.1)
   MetaNetX MNXR73711

87. Nucleoside-Diphosphate Kinase (ATP:IDP), EC 2.7.4.6
   ATP + IDP(3-) ⇌ ADP + ITP(3-)  (cytosol)
   Genes: BE38_RS08845 or WP_000963837.1
   Rhea 30350; KEGG R00722; MetaNetX MNXR101941

Genes: BE38_RS00285, WP_001065705.1, BE38_RS02990, 1005410.3.762_17.peg, BE38_RS20690, WP_001220233.1, WP_000281680.1, BE38_RS06290, BE38_RS02330, WP_001269520.1, BE38_RS22650, BE38_RS06355, WP_000917117.1, 1005410.3.3527.peg, 1005410.3.5123.peg, WP_001060244.1, BE38_RS11765, BE38_RS22895, BE38_RS00280, BE38_RS06365, BE38_RS07680, WP_000207678.1, BE38_RS05715, BE38_RS11365, WP_001295424.1, WP_000808389.1, BE38_RS07565, WP_000125016.1, BE38_RS18505, BE38_RS13795, WP_000567512.1, WP_001234777.1, BE38_RS11370, WP_001301691.1, BE38_RS03285, BE38_RS00860, BE38_RS16780, WP_001256997.1, WP_000068079.1, BE38_RS15875, WP_001173673.1, BE38_RS23225, WP_000224877.1, 1005410.3.325.peg, 1005410.3.3293_17.peg, BE38_RS10485, BE38_RS23005, BE38_RS20675, WP_001295254.1, BE38_RS02470, WP_000746343.1, BE38_RS21695, BE38_RS07210, BE38_RS07205, BE38_RS07200, 1005410.3.3292_19.peg, BE38_RS08845, WP_000963837.1, 1005410.3.3304_16.peg, BE38_RS20660, WP_000057080.1, BE38_RS07660, BE38_RS03275, BE38_RS10170, BE38_RS08195, BE38_RS08190, BE38_RS08200, BE38_RS10175, BE38_RS00170, 1005410.3.3528_9.peg, 1005410.3.3529_10.peg, 1005410.3.3612_20.peg, BE38_RS11575